One subsystem of KBase model GCF_000010605.1, a genome-scale metabolic model of Streptomyces griseus subsp. griseus NBRC 13350: 3 reactions and 8 genes.
The model file names no subsystems; reactions are grouped by the subsystem or pathway that their identifiers have in BiGG, VMH, KEGG or MetaCyc, so a group may be only a fragment of its pathway.

reaction | equation | compartment | EC | gene rule | PMID
Glutathione:hydrogen-peroxide oxidoreductase | H2O2 + 2 GSH → 2 H2O + Oxidized glutathione | cytosol | 1.11.1.9 | SGR_RS31550 | -
glutathione gamma-glutamylaminopeptidase | H2O + GSH ⇌ L-Glutamate + Cys-Gly | cytosol | 2.3.2.2, 3.4.19.13 | SGR_RS06045 | -
L-cysteinylglycine dipeptidase | H2O + Cys-Gly ⇌ Glycine + L-Cysteine | cytosol | 3.4.11.1, 3.4.11.2, 3.4.11.23 | (SGR_RS06035 and SGR_RS13890 and SGR_RS26155) or SGR_RS26585 or (SGR_RS24330 and SGR_RS24355) | -

Genes: SGR_RS06035, SGR_RS13890, SGR_RS26155, SGR_RS26585, SGR_RS24330, SGR_RS24355, SGR_RS31550, SGR_RS06045

Subsystem: Glutathione metabolism